1262952.0 (lanl/friendlyNets): Fatty acid biosynthesis
Organism: Ruminococcus sp. CAG:177
3 reactions and 5 genes.
The model file names no subsystems; reactions are grouped by the subsystem or pathway that their identifiers have in BiGG, VMH, KEGG or MetaCyc, so a group may be only a fragment of its pathway.

- Malonyl-CoA + H+ + ACP <-> Malonyl-acyl-carrierprotein- + CoA in the cytosol. Malonyl-CoA:[acyl-carrier-protein] S-malonyltransferase (EC 2.3.1.39, 2.3.1.85, 2.3.1.86), encoded by CDB42040.1.
- ATP + CoA + Palmitate -> Palmitoyl-CoA + PPi + AMP + H+ in the cytosol. Palmitate:CoA ligase (AMP-forming) (EC 6.2.1.3), encoded by CDB42802.1 or CDB41018.1 or CDB41233.1 or CDB41974.1.
- Acetyl-CoA + ACP <-> Acetyl-ACP + CoA in the cytosol. acetyl-CoA:[acyl-carrier-protein] S-acetyltransferase (EC 2.3.1.179, 2.3.1.180, 2.3.1.38), encoded by CDB42040.1.

Genes: CDB42040.1, CDB42802.1, CDB41018.1, CDB41233.1, CDB41974.1